SRR9220072.asm1 (Gibbons-Lab/2021_microbiome_course_data): Xylan Metabolism
Organism: an organism or community that the file does not name
4 reactions and 2 genes.
The model file names no subsystems; reactions are grouped by the subsystem or pathway that their identifiers have in BiGG, VMH, KEGG or MetaCyc, so a group may be only a fragment of its pathway.

reaction | equation | compartment | EC | gene rule | PMID
Alpha-glucuronidase, de-branching xylan | H2O + Xylan (4 backbone units, 1 glcur side chain) <=> D-Glucuronate + Xylotetraose | cytosol | - | - | -
Exo-xylosidase | 3 H2O + Xylotetraose <=> 4 D-Xylose | cytosol | - | k141_11_230 or k141_11_234 | -
Exo-xylosidase | 2 H2O + Xylotriose <=> 3 D-Xylose | cytosol | - | k141_11_230 or k141_11_234 | -
Exo-xylosidase | H2O + Xylobiose <=> 2 D-Xylose | cytosol | - | k141_11_230 or k141_11_234 | -